Nicotinate and nicotinamide metabolism in Wolbachia endosymbiont of Drosophila melanogaster
Subsystem of KBase model GCF_000008025.1, a genome-scale metabolic model of Wolbachia endosymbiont of Drosophila melanogaster. It holds 6 reactions and 1 gene.
The model file names no subsystems; reactions are grouped by the subsystem or pathway that their identifiers have in BiGG, VMH, KEGG or MetaCyc, so a group may be only a fragment of its pathway.

1. ATP:NAD+ 2'-phosphotransferase (rxn00077_c0), EC 2.7.1.23
   ATP + NAD <=> NADP + ADP + H+  (cytosol)
   Genes: WD_RS03925

2. Nicotinate D-ribonucleotide:diphosphate phosphoribosyltransferase (rxn01265_c0), EC 2.4.2.11
   PRPP + Niacin => PPi + Nicotinate ribonucleotide  (cytosol)

3. ATP:nicotinamide-nucleotide adenylyltransferase (rxn02155_c0), EC 2.7.7.1, 2.7.7.18
   ATP + Nicotinate ribonucleotide => PPi + Deamido-NAD  (cytosol)

4. Deamido-NAD+:L-glutamine amido-ligase (AMP-forming) (rxn00190_c0), EC 6.3.5.1
   H2O + ATP + L-Glutamine + Deamido-NAD => NAD + PPi + AMP + L-Glutamate + 2 H+  (cytosol)

5. glycerone phosphate:iminosuccinate alkyltransferase (cyclizing) (rxn02988_c0), EC 2.5.1.72
   Glycerone-phosphate + Iminoaspartate => 2 H2O + Phosphate + Quinolinate  (cytosol)

6. Nicotinate-nucleotide:pyrophosphate phosphoribosyltransferase (carboxylating) (rxn02402_c0), EC 2.4.2.19
   H+ + PRPP + Quinolinate => CO2 + PPi + Nicotinate ribonucleotide  (cytosol)